TRUNC_100 (petemeng/metagenomics-best-practices): CMP phosphorylation
Organism: an organism or community that the file does not name
15 reactions and 4 genes.

1. ATP:2'-deoxy-5-hydroxymethylcytidine-5'-diphosphate phosphotransferase, EC 2.7.4.6
   ATP + 2'-Deoxy-5-hydroxymethylcytidine-5'-diphosphate <-> ADP + 2'-Deoxy-5-hydroxymethylcytidine-5'-triphosphate  (cytosol)
   Genes: TRUNC_100__k141_26498_10 or TRUNC_100__k141_52732_4

2. ATP:UDP phosphotransferase, EC 2.7.4.6
   ATP + UDP <-> ADP + UTP  (cytosol)
   Genes: TRUNC_100__k141_26498_10 or TRUNC_100__k141_52732_4

3. ATP:UMP phosphotransferase, EC 2.7.4.22, 2.7.4.14
   H+ + ATP + UMP <-> ADP + UDP  (cytosol)
   Genes: TRUNC_100__k141_38121_25 or TRUNC_100__k141_51470_21

4. ATP:GDP phosphotransferase, EC 2.7.4.6
   ATP + GDP <-> ADP + GTP  (cytosol)
   Genes: TRUNC_100__k141_26498_10 or TRUNC_100__k141_52732_4

5. ATP:nucleoside-diphosphate phosphotransferase, EC 2.7.4.6
   ATP + NDP <-> ADP + NTP  (cytosol)
   Genes: TRUNC_100__k141_26498_10 or TRUNC_100__k141_52732_4

6. ATP:CMP phosphotransferase, EC 2.7.4.22, 2.7.4.14
   H+ + ATP + CMP -> ADP + CDP  (cytosol)
   Genes: TRUNC_100__k141_38121_25 or TRUNC_100__k141_51470_21

7. ATP:CDP phosphotransferase, EC 2.7.4.6
   ATP + CDP <-> ADP + CTP  (cytosol)
   Genes: TRUNC_100__k141_26498_10 or TRUNC_100__k141_52732_4

8. ATP:IDP phosphotransferase, EC 2.7.4.6
   ATP + IDP <-> ADP + ITP  (cytosol)
   Genes: TRUNC_100__k141_26498_10 or TRUNC_100__k141_52732_4

9. ATP:dADP phosphotransferase, EC 2.7.4.6
   ATP + dADP <-> ADP + dATP  (cytosol)
   Genes: TRUNC_100__k141_26498_10 or TRUNC_100__k141_52732_4

10. ATP:dCMP phosphotransferase, EC 2.7.4.22, 2.7.4.14
   H+ + ATP + dCMP <-> ADP + dCDP  (cytosol)
   Genes: TRUNC_100__k141_38121_25 or TRUNC_100__k141_51470_21

11. ATP:dCDP phosphotransferase, EC 2.7.4.6
   ATP + dCDP <-> ADP + dCTP  (cytosol)
   Genes: TRUNC_100__k141_26498_10 or TRUNC_100__k141_52732_4

12. ATP:dGDP phosphotransferase, EC 2.7.4.6
   ATP + dGDP <-> ADP + dGTP  (cytosol)
   Genes: TRUNC_100__k141_26498_10 or TRUNC_100__k141_52732_4

13. ATP:dTDP phosphotransferase, EC 2.7.4.6
   ATP + dTDP <-> ADP + TTP  (cytosol)
   Genes: TRUNC_100__k141_26498_10 or TRUNC_100__k141_52732_4

14. ATP:dUDP phosphotransferase, EC 2.7.4.6
   ATP + dUDP <-> ADP + dUTP  (cytosol)
   Genes: TRUNC_100__k141_26498_10 or TRUNC_100__k141_52732_4

15. ATP:dIDP phosphotransferase, EC 2.7.4.6
   ATP + dIDP <-> ADP + dITP  (cytosol)
   Genes: TRUNC_100__k141_26498_10 or TRUNC_100__k141_52732_4